A KEGG organism pathway
Organism: Bacillus thuringiensis serovar finitimus YBT-020 (Prokaryotes > Bacteria > Bacilli > Bacillus)
Derived from the reference map by orthology, which does not show that the pathway is active here.

Reaction sequence 1
1. L-Methionine => S-Adenosyl-L-methionine. Orthophosphate + Diphosphate + S-Adenosyl-L-methionine <=> ATP + L-Methionine + H2O (R00177, EC 2.5.1.6). Catalysed by S-adenosylmethionine synthetase: YBT020_23490.
2. S-Adenosyl-L-methionine => S-Adenosylmethioninamine. S-Adenosyl-L-methionine + H+ <=> S-Adenosylmethioninamine + CO2 (R00178, EC 4.1.1.50). Catalysed by S-adenosylmethionine decarboxylase: YBT020_22530, YBT020_25980.
3. S-Adenosylmethioninamine => 5'-Methylthioadenosine. S-Adenosylmethioninamine + Putrescine <=> 5'-Methylthioadenosine + Spermidine (R01920, EC 2.5.1.16). Catalysed by spermidine synthase: speE (YBT020_25975), YBT020_26780.
4. 5'-Methylthioadenosine => 5-Methylthio-D-ribose. 5'-Methylthioadenosine + H2O <=> Adenine + 5-Methylthio-D-ribose (R01401, EC 3.2.2.9). Catalysed by adenosylhomocysteine nucleosidase: YBT020_12780, YBT020_14340, YBT020_21545.
5. 5-Methylthio-D-ribose => S-Methyl-5-thio-D-ribose 1-phosphate. ATP + 5-Methylthio-D-ribose <=> ADP + S-Methyl-5-thio-D-ribose 1-phosphate (R04143, EC 2.7.1.100). Catalysed by 5-methylthioribose kinase: YBT020_02200, mtnK (YBT020_19855).
- Alternative to steps 4-5: 5'-Methylthioadenosine => S-Methyl-5-thio-D-ribose 1-phosphate. 5'-Methylthioadenosine + Orthophosphate <=> Adenine + S-Methyl-5-thio-D-ribose 1-phosphate (R01402, EC 2.4.2.28). Catalysed by purine-nucleoside/S-methyl-5'-thioadenosine phosphorylase / adenosine deaminase: YBT020_19160.
6. S-Methyl-5-thio-D-ribose 1-phosphate <=> S-Methyl-5-thio-D-ribulose 1-phosphate (R04420, EC 5.3.1.23). Catalysed by methylthioribose-1-phosphate isomerase: mtnA (YBT020_02205), mtnA (YBT020_19850).
7. S-Methyl-5-thio-D-ribulose 1-phosphate => 2,3-Diketo-5-methylthiopentyl-1-phosphate. S-Methyl-5-thio-D-ribulose 1-phosphate <=> 2,3-Diketo-5-methylthiopentyl-1-phosphate + H2O (R07392, EC 4.2.1.109). Catalysed by methylthioribulose-1-phosphate dehydratase: YBT020_07305, mtnB (YBT020_19880).
8. 2,3-Diketo-5-methylthiopentyl-1-phosphate <=> 2-Hydroxy-3-keto-5-methylthiopentenyl-1-phosphate (R07393, EC 5.3.2.5). Catalysed by 2,3-diketo-5-methylthiopentyl-1-phosphate enolase: mtnW (YBT020_19870).
9. 2-Hydroxy-3-keto-5-methylthiopentenyl-1-phosphate => 1,2-Dihydroxy-5-(methylthio)pent-1-en-3-one. 2-Hydroxy-3-keto-5-methylthiopentenyl-1-phosphate + H2O <=> 1,2-Dihydroxy-5-(methylthio)pent-1-en-3-one + Orthophosphate (R07394, EC 3.1.3.87). Catalysed by 2-hydroxy-3-keto-5-methylthiopentenyl-1-phosphate phosphatase: mtnX (YBT020_19875).
10. 1,2-Dihydroxy-5-(methylthio)pent-1-en-3-one => 4-Methylthio-2-oxobutanoic acid. 1,2-Dihydroxy-5-(methylthio)pent-1-en-3-one + Oxygen <=> 4-Methylthio-2-oxobutanoic acid + Formate (R07364, EC 1.13.11.54). Catalysed by 1,2-dihydroxy-3-keto-5-methylthiopentene dioxygenase: YBT020_19885.
11. 4-Methylthio-2-oxobutanoic acid <=> L-Methionine. L-Glutamine + 4-Methylthio-2-oxobutanoic acid <=> 2-Oxoglutaramate + L-Methionine (R12507, EC 2.6.1.117). Catalysed by L-glutamine---4-(methylsulfanyl)-2-oxobutanoate aminotransferase: YBT020_19865.

Reaction sequence 2 (genes listed for only part of it)
1. L-Aspartate => 4-Phospho-L-aspartate. ATP + L-Aspartate <=> ADP + 4-Phospho-L-aspartate (R00480, EC 2.7.2.4). Catalysed by aspartate kinase: YBT020_09470, YBT020_18625.
2. 4-Phospho-L-aspartate => L-Aspartate 4-semialdehyde. L-Aspartate 4-semialdehyde + Orthophosphate + NADP+ <=> 4-Phospho-L-aspartate + NADPH + H+ (R02291, EC 1.2.1.11). Catalysed by aspartate-semialdehyde dehydrogenase: YBT020_12320, YBT020_18630.
3. L-Aspartate 4-semialdehyde <=> L-Homoserine. L-Homoserine + NAD+ <=> L-Aspartate 4-semialdehyde + NADH + H+ (R01773, EC 1.1.1.3). Catalysed by homoserine dehydrogenase: YBT020_10245, YBT020_13015, YBT020_26950. Alternatively: L-Homoserine + NADP+ <=> L-Aspartate 4-semialdehyde + NADPH + H+ (R01775, EC 1.1.1.3). Catalysed by homoserine dehydrogenase: YBT020_10245, YBT020_13015, YBT020_26950.
4. L-Homoserine <=> O-Succinyl-L-homoserine. Succinyl-CoA + L-Homoserine <=> CoA + O-Succinyl-L-homoserine (R01777, EC 2.3.1.46). Catalysed by homoserine O-acetyltransferase/O-succinyltransferase: YBT020_23300; homoserine O-succinyltransferase/O-acetyltransferase: YBT020_26955.
5. O-Succinyl-L-homoserine => L-Cystathionine. O-Succinyl-L-homoserine + L-Cysteine <=> L-Cystathionine + Succinate (R03260, EC 2.5.1.48). Catalysed by cystathionine gamma-synthase: YBT020_20970.
6. From the product of step 3: L-Homoserine => O-Phospho-L-homoserine. ATP + L-Homoserine <=> ADP + O-Phospho-L-homoserine (R01771, EC 2.7.1.39). Catalysed by homoserine kinase: YBT020_10255.
7. O-Phospho-L-homoserine => L-Cystathionine. Reaction R13363. No gene is listed for this step.
8. L-Cystathionine => L-Homocysteine. L-Cystathionine + H2O <=> L-Homocysteine + Ammonia + Pyruvate (R01286, EC 4.4.1.13). Catalysed by cysteine-S-conjugate beta-lyase: YBT020_20975; cysteine-S-conjugate beta-lyase: YBT020_24095.
9. L-Homocysteine => L-Methionine. 5-Methyltetrahydrofolate + L-Homocysteine <=> Tetrahydrofolate + L-Methionine (R00946, EC 2.1.1.13). Catalysed by 5-methyltetrahydrofolate--homocysteine methyltransferase: YBT020_20960; methionine synthase / methylenetetrahydrofolate reductase (NADH): YBT020_20965. Alternatively: 5-Methyltetrahydropteroyltri-L-glutamate + L-Homocysteine <=> Tetrahydropteroyltri-L-glutamate + L-Methionine (R04405, EC 2.1.1.14). Catalysed by 5-methyltetrahydropteroyltriglutamate--homocysteine methyltransferase: YBT020_19690.

Reaction sequence 3
1. L-Methionine => S-Adenosyl-L-methionine. Reaction R00177 (YBT020_23490), as in step 1 of reaction sequence 1.
2. S-Adenosyl-L-methionine <=> S-Adenosyl-L-homocysteine (R10404, EC 2.1.1.-). Catalysed by putative AdoMet-dependent methyltransferase: YBT020_21550.
3. S-Adenosyl-L-homocysteine => S-Ribosyl-L-homocysteine. S-Adenosyl-L-homocysteine + H2O <=> S-Ribosyl-L-homocysteine + Adenine (R00194, EC 3.2.2.9). Catalysed by adenosylhomocysteine nucleosidase: YBT020_12780, YBT020_14340, YBT020_21545.
4. S-Ribosyl-L-homocysteine => L-Homocysteine. S-Ribosyl-L-homocysteine <=> (S)-4,5-Dihydroxypentane-2,3-dione + L-Homocysteine (R01291, EC 4.4.1.21). Catalysed by S-ribosylhomocysteine lyase: YBT020_23635.
5. L-Homocysteine => L-Cystathionine. O-Acetyl-L-serine + L-Homocysteine <=> L-Cystathionine + Acetate (R10305, EC 2.5.1.134). Catalysed by cystathionine beta-synthase (O-acetyl-L-serine): YBT020_21540.
6. L-Cystathionine <=> L-Cysteine. L-Cystathionine + H2O <=> L-Cysteine + Ammonia + 2-Oxobutanoate (R01001, EC 4.4.1.1). Catalysed by cystathionine gamma-lyase / homocysteine desulfhydrase: YBT020_21535.

Reaction sequence 4
1. L-Serine <=> O-Acetyl-L-serine. L-Serine + Acetyl-CoA <=> O-Acetyl-L-serine + CoA (R00586, EC 2.3.1.30). Catalysed by serine O-acetyltransferase: YBT020_00425.
2. O-Acetyl-L-serine + Hydrogen sulfide => L-Cysteine. O-Acetyl-L-serine + Hydrogen sulfide <=> L-Cysteine + Acetate (R00897, EC 2.5.1.47). Catalysed by cysteine synthase: YBT020_00325, YBT020_09590.

Further reactions
- S-Adenosyl-L-methionine => S-Adenosyl-L-homocysteine. S-Adenosyl-L-methionine + DNA cytosine <=> S-Adenosyl-L-homocysteine + 5-Methylcytosine in DNA (R04858, EC 2.1.1.37). Catalysed by DNA (cytosine-5)-methyltransferase 1: YBT020_29066.
- L-Methionine => Methanethiol. L-Methionine + H2O <=> Methanethiol + Ammonia + 2-Oxobutanoate (R00654, EC 4.4.1.11). Catalysed by methionine-gamma-lyase: YBT020_22900.
- Methanethiol => L-Methionine. O-Acetyl-L-homoserine + Methanethiol <=> L-Methionine + Acetate (R00651, EC 2.5.1.49). Catalysed by O-acetylhomoserine (thiol)-lyase: YBT020_26960.
- 4-Methylthio-2-oxobutanoic acid => L-Methionine. L-Methionine + H2O + Oxygen <=> 4-Methylthio-2-oxobutanoic acid + Ammonia + Hydrogen peroxide (R00648, EC 1.4.3.2). Catalysed by L-amino-acid oxidase: YBT020_09990, YBT020_10535.
- 5'-Methylthioadenosine => 5'-S-Methyl-5'-thioinosine. 5'-Methylthioadenosine + H2O <=> 5'-S-Methyl-5'-thioinosine + Ammonia (R09660, EC 3.5.4.31). Catalysed by 5-methylthioadenosine/S-adenosylhomocysteine deaminase: YBT020_09745.
- 1,2-Dihydroxy-5-(methylthio)pent-1-en-3-one => 3-(Methylthio)propanoate. 1,2-Dihydroxy-5-(methylthio)pent-1-en-3-one + Oxygen <=> 3-(Methylthio)propanoate + Formate + CO (R07363, EC 1.13.11.53). Catalysed by 1,2-dihydroxy-3-keto-5-methylthiopentene dioxygenase: YBT020_19885.
- S-Inosyl-L-homocysteine => S-Adenosyl-L-homocysteine. S-Adenosyl-L-homocysteine + H2O <=> S-Inosyl-L-homocysteine + Ammonia (R00193, EC 3.5.4.28). Catalysed by 5-methylthioadenosine/S-adenosylhomocysteine deaminase: YBT020_09745.
- L-Homoserine => O-Acetyl-L-homoserine. Acetyl-CoA + L-Homoserine <=> CoA + O-Acetyl-L-homoserine (R01776, EC 2.3.1.31). Catalysed by homoserine O-acetyltransferase/O-succinyltransferase: YBT020_23300; homoserine O-succinyltransferase/O-acetyltransferase: YBT020_26955.
- O-Acetyl-L-homoserine => L-Homocysteine. O-Acetyl-L-homoserine + Hydrogen sulfide <=> L-Homocysteine + Acetate (R01287, EC 2.5.1.49). Catalysed by O-acetylhomoserine (thiol)-lyase: YBT020_26960.
- O-Acetyl-L-homoserine => L-Homocysteine. O-Acetyl-L-homoserine + Thiosulfate + Thioredoxin + H+ <=> L-Homocysteine + Sulfite + Thioredoxin disulfide + Acetate (R02026). Catalysed by cystathionine gamma-synthase: YBT020_20970; O-acetylhomoserine (thiol)-lyase: YBT020_26960.
- O-Acetyl-L-homoserine => L-Cystathionine. O-Acetyl-L-homoserine + L-Cysteine <=> L-Cystathionine + Acetate (R03217, EC 2.5.1.48). Catalysed by cystathionine gamma-synthase: YBT020_20970.
- O-Succinyl-L-homoserine => 2-Oxobutanoate. O-Succinyl-L-homoserine + H2O <=> 2-Oxobutanoate + Succinate + Ammonia (R00999, EC 2.5.1.48). Catalysed by cystathionine gamma-synthase: YBT020_20970.
- 2-Oxobutanoate <=> (S)-2-Aminobutanoate. (S)-2-Aminobutanoate + 2-Oxoglutarate <=> 2-Oxobutanoate + L-Glutamate (R10991, EC 2.6.1.42). Catalysed by branched-chain amino acid aminotransferase: YBT020_07630, YBT020_09655.
- O-Succinyl-L-homoserine => L-Homocysteine. O-Succinyl-L-homoserine + Hydrogen sulfide <=> L-Homocysteine + Succinate (R01288, EC 2.5.1.48). Catalysed by cystathionine gamma-synthase: YBT020_20970.
- L-Cysteine <=> Pyruvate. L-Cysteine + H2O <=> Hydrogen sulfide + Pyruvate + Ammonia (R00782, EC 4.4.1.1, 4.4.1.13). Catalysed by cysteine-S-conjugate beta-lyase: YBT020_20975; cysteine-S-conjugate beta-lyase: YBT020_24095; cystathionine gamma-lyase / homocysteine desulfhydrase: YBT020_21535.
- L-Cysteine => 3-Sulfino-L-alanine. L-Cysteine + Oxygen <=> 3-Sulfino-L-alanine (R00893, EC 1.13.11.20). Catalysed by cysteine dioxygenase: YBT020_12880.
- 3-Sulfino-L-alanine => 3-Sulfinylpyruvate. 3-Sulfino-L-alanine + 2-Oxoglutarate <=> 3-Sulfinylpyruvate + L-Glutamate (R02619, EC 2.6.1.1). Catalysed by aspartate aminotransferase: YBT020_08375.
- Mercaptopyruvate => 3-Mercaptolactate. 3-Mercaptolactate + NAD+ <=> Mercaptopyruvate + NADH + H+ (R03104, EC 1.1.1.27). Catalysed by L-lactate dehydrogenase: ldh (YBT020_09985), ldh (YBT020_24030), ldh (YBT020_24805).
- Mercaptopyruvate => Pyruvate. Mercaptopyruvate + Thioredoxin <=> Hydrogen sulfide + Pyruvate + Thioredoxin disulfide (R03105, EC 2.8.1.2). Catalysed by thiosulfate/3-mercaptopyruvate sulfurtransferase: YBT020_08525.
- L-Cysteine <=> Mercaptopyruvate. L-Cysteine + 2-Oxoglutarate <=> Mercaptopyruvate + Glutamate (R00896, EC 2.6.1.1). Catalysed by aspartate aminotransferase: YBT020_08375.
- L-Cysteate <=> 3-Sulfopyruvate. L-Cysteate + 2-Oxoglutarate <=> 3-Sulfopyruvate + L-Glutamate (R02433, EC 2.6.1.1). Catalysed by aspartate aminotransferase: YBT020_08375.
- L-Cysteine <=> D-Cysteine (R00903, EC 5.1.1.10). Catalysed by amino-acid racemase: YBT020_11390, YBT020_23415.
- D-Cysteine => Pyruvate. D-Cysteine + H2O <=> Hydrogen sulfide + Ammonia + Pyruvate (R01874, EC 4.4.1.15). Catalysed by D-cysteine desulfhydrase: YBT020_15975.
- L-Cystine => Thiocysteine. L-Cystine + H2O <=> Pyruvate + Ammonia + Thiocysteine (R02408, EC 4.4.1.1, 4.4.1.13). Catalysed by cysteine-S-conjugate beta-lyase: YBT020_20975; cysteine-S-conjugate beta-lyase: YBT020_24095; cystathionine gamma-lyase / homocysteine desulfhydrase: YBT020_21535.
- L-Serine => Dehydroalanine. L-Serine <=> Dehydroalanine + H2O (R00590, EC 4.3.1.17). Catalysed by L-serine dehydratase: YBT020_20380, YBT020_20385.
- O-Phospho-L-serine <=> 3-Phosphonooxypyruvate. O-Phospho-L-serine + 2-Oxoglutarate <=> 3-Phosphonooxypyruvate + L-Glutamate (R04173, EC 2.6.1.52). Catalysed by phosphoserine aminotransferase: YBT020_16115.
- 3-Phosphonooxypyruvate <=> 3-Phospho-D-glycerate. 3-Phospho-D-glycerate + NAD+ <=> 3-Phosphonooxypyruvate + NADH + H+ (R01513, EC 1.1.1.95). Catalysed by D-3-phosphoglycerate dehydrogenase / 2-oxoglutarate reductase: YBT020_16110.
- O-Phospho-L-serine => L-Cysteine. O-Phospho-L-serine + Hydrogen sulfide <=> L-Cysteine + Orthophosphate (R07274, EC 2.5.1.47). Catalysed by cysteine synthase: YBT020_00325, YBT020_09590.
- O-Phospho-L-serine => S-Sulfo-L-cysteine. O-Phospho-L-serine + Thiosulfate <=> S-Sulfo-L-cysteine + Orthophosphate (R12092, EC 2.8.5.1). Catalysed by S-sulfo-L-cysteine synthase (3-phospho-L-serine-dependent): YBT020_25575.
- L-Methionine S-oxide => L-Methionine. L-Methionine + Thioredoxin disulfide + H2O <=> L-Methionine S-oxide + Thioredoxin (R02025, EC 1.8.4.14). Catalysed by L-methionine (R)-S-oxide reductase: YBT020_22895.
- (2R)-3-Sulfolactate <=> 3-Sulfopyruvate. (2R)-3-Sulfolactate + NAD+ <=> 3-Sulfopyruvate + NADH + H+ (R07136, EC 1.1.1.37). Catalysed by malate dehydrogenase: YBT020_22580.

Compounds on the reference map, across all species
S-Adenosyl-L-methionine; S-Adenosyl-L-homocysteine; Pyruvate; L-Alanine; L-Aspartate; Glutathione; Sulfate; L-Serine; L-Methionine; Sulfite; L-Cysteine; 2-Oxobutanoate; L-Homocysteine; 5'-Methylthioadenosine; 3-Phospho-D-glycerate; L-Homoserine; Hydrogen sulfide; Methanethiol; L-Aspartate 4-semialdehyde; L-Cystine; L-Cysteate; 3-Sulfino-L-alanine; D-Cysteine; Mercaptopyruvate; O-Acetyl-L-serine; O-Phospho-L-serine; O-Acetyl-L-homoserine; O-Succinyl-L-homoserine; S-Adenosylmethioninamine; 4-Methylthio-2-oxobutanoic acid; 1-Aminocyclopropane-1-carboxylate; L-Homocystine; Thiocysteine; Dehydroalanine; L-Cystathionine; (S)-2-Aminobutanoate; L-Methionine S-oxide; 4-Phospho-L-aspartate; 5-Methylthio-D-ribose; N-Formylmethionine; 3-Phosphonooxypyruvate; S-Inosyl-L-homocysteine; S-Ribosyl-L-homocysteine; S-Methyl-5-thio-D-ribose 1-phosphate; S-Methyl-5-thio-D-ribulose 1-phosphate; Nicotianamine; Aminoacyl-L-methionine; S-Glutathionyl-L-cysteine; 3-Sulfinylpyruvate; 3-Sulfopyruvate; 3-Mercaptolactate; S-Sulfo-L-cysteine; Ethylene; 3-(Methylthio)propanoate; Sulfur dioxide; 1-Deoxy-D-xylulose 5-phosphate; HSO3-; (S)-3-Sulfolactate; (2R)-3-Sulfolactate; 1,2-Dihydroxy-5-(methylthio)pent-1-en-3-one; 2,3-Diketo-5-methylthiopentyl-1-phosphate; 2-Hydroxy-3-keto-5-methylthiopentenyl-1-phosphate; N-Acyl-L-homoserine lactone; 5'-S-Methyl-5'-thioinosine; gamma-L-Glutamyl-L-2-aminobutyrate; Ophthalmate; S-Methyl-1-thio-D-xylulose 5-phosphate

Name of this pathway: Cysteine and methionine metabolism - Bacillus thuringiensis serovar finitimus YBT-020
KEGG pathway btf00270
Class: Metabolism > Amino acid metabolism

Cysteine and methionine are sulfur-containing amino acids. Cysteine is synthesized from serine through different pathways in different organism groups. In bacteria and plants, cysteine is converted from serine (via acetylserine) by transfer of hydrogen sulfide. In animals, methionine-derived homocysteine is used as sulfur source and its condensation product with serine (cystathionine) is converted to cysteine. Cysteine is metabolized to pyruvate in multiple routes. Methionine is an essential amino acid, which animals cannot synthesize. In bacteria and plants, methionine is synthesized from aspartate. S-Adenosylmethionine (SAM), synthesized from methionine and ATP, is a methyl group donor in many important transfer reactions including DNA methylation for regulation of gene expression. SAM may also be used to regenerate methionine in the methionine salvage pathway.

Modules complete in this genome
- Cysteine biosynthesis, serine => cysteine (M00021)
- Methionine salvage pathway (M00034)
- Methionine biosynthesis, aspartate => homoserine => methionine (M00017)
- Cysteine biosynthesis, methionine => cysteine (M00609)

Related pathways
- Glycolysis / Gluconeogenesis; Alanine, aspartate and glutamate metabolism; Glycine, serine and threonine metabolism; Valine, leucine and isoleucine biosynthesis; Taurine and hypotaurine metabolism; Glutathione metabolism; Pyruvate metabolism; Propanoate metabolism; Pantothenate and CoA biosynthesis; Terpenoid backbone biosynthesis; Sulfur metabolism
